# Cardiolipin Biosynthesis CL(16:1(9Z)/16:1(9Z)/22:5(7Z,10Z,13Z,16Z,19Z)/18:2(9Z,12Z)) (SMP0077786, PW078802)

Organism: Bos taurus
Category: Metabolite Pathway / Metabolic
Propagated by homology from SMP0027588

## Summary
Cardiolipin (CL) is an important component of the inner mitochondrial membrane where it constitutes about 20% of the total lipid composition. It is essential for the optimal function of numerous enzymes that are involved in mitochondrial energy metabolism. (Wikipedia) Cardiolipin biosynthesis occurs mainly in the mitochondria, but there also exists an alternative synthesis route for CDP-diacylglycerol that takes place in the endoplasmic reticulum. This second route may supplement this pathway. All membrane-localized enzymes are coloured dark green in the image. First, dihydroxyacetone phosphate (or glycerone phosphate) from glycolysis is used by the cytosolic enzyme glycerol-3-phosphate dehydrogenase [NAD(+)] to synthesize sn-glycerol 3-phosphate. Second, the mitochondrial outer membrane enzyme glycerol-3-phosphate acyltransferase esterifies an acyl-group to the sn-1 position of sn-glycerol 3-phosphate to form 1-acyl-sn-glycerol 3-phosphate (lysophosphatidic acid or LPA). Third, the enzyme 1-acyl-sn-glycerol-3-phosphate acyltransferase converts LPA into phosphatidic acid (PA or 1,2-diacyl-sn-glycerol 3-phosphate) by esterifying an acyl-group to the sn-2 position of the glycerol backbone. PA is then transferred to the inner mitochondrial membrane to continue cardiolipin synthesis. Fourth, magnesium-dependent phosphatidate cytidylyltransferase catalyzes the conversion of PA into CDP-diacylglycerol. Fifth, CDP-diacylglycerol--glycerol-3-phosphate 3-phosphatidyltransferase synthesizes phosphatidylglycerophosphate (PGP). Sixth, phosphatidylglycerophosphatase and protein-tyrosine phosphatase dephosphorylates PGP to form phosphatidylglycerol (PG). Last, cardiolipin synthase catalyzes the synthesis of cardiolipin by transferring a phosphatidyl group from a second CDP-diacylglycerol to PG. It requires a divalent metal cation cofactor.

## Proteins
Glycerol-3-phosphate dehydrogenase [NAD(+)], cytoplasmic (GPD1, Q5EA88); Phosphatidate cytidylyltransferase 2 (CDS2, A0JNC1); Dihydroxyacetone phosphate acyltransferase (GNPAT, A4IF87); CDP-diacylglycerol--glycerol-3-phosphate 3-phosphatidyltransferase, mitochondrial (PGS1, Q2KJ28); CRLS1 protein (CRLS1, A5PJS7); Protein tyrosine phosphatase, mitochondrial 1 (PTPMT1, Q2NKZ7); 1-acyl-sn-glycerol-3-phosphate acyltransferase delta (AGPAT4, Q5E9R2)

## Metabolites
CDP-DG(16:1(9Z)/16:1(9Z)); CDP-DG(22:5(7Z,10Z,13Z,16Z,19Z)/18:2(9Z,12Z)); CL(16:1(9Z)/16:1(9Z)/22:5(7Z,10Z,13Z,16Z,19Z)/18:2(9Z,12Z)); Coenzyme A; Cytidine monophosphate; Cytidine triphosphate; Dihydroxyacetone phosphate; Glycerol 3-phosphate; Hydrogen Ion; LPA(16:1(9Z)/0:0); NAD; NADH; PA(16:1(9Z)/16:1(9Z)); PG(16:1(9Z)/16:1(9Z)); PGP(16:1(9Z)/16:1(9Z)); Palmitoleyl-CoA; Phosphate; Pyrophosphate; Water

## Steps
1. NADH + Dihydroxyacetone phosphate + Hydrogen Ion => NAD + Glycerol 3-phosphate; enzyme: Glycerol-3-phosphate dehydrogenase [NAD(+)], cytoplasmic (GPD1)
2. Palmitoleyl-CoA + Glycerol 3-phosphate => Coenzyme A + LPA(16:1(9Z)/0:0); enzyme: Dihydroxyacetone phosphate acyltransferase (GNPAT)
3. LPA(16:1(9Z)/0:0) + Palmitoleyl-CoA => Coenzyme A + PA(16:1(9Z)/16:1(9Z)); enzyme: 1-acyl-sn-glycerol-3-phosphate acyltransferase delta (AGPAT4)
4. Transport: PA(16:1(9Z)/16:1(9Z)) [Mitochondrial Outer Membrane] => PA(16:1(9Z)/16:1(9Z)) [Mitochondrial Inner Membrane]
5. Cytidine triphosphate + PA(16:1(9Z)/16:1(9Z)) => CDP-DG(16:1(9Z)/16:1(9Z)) + Pyrophosphate; enzyme: Phosphatidate cytidylyltransferase 2 (CDS2); EC 2.7.7.41
6. CDP-DG(16:1(9Z)/16:1(9Z)) + Glycerol 3-phosphate => Cytidine monophosphate + PGP(16:1(9Z)/16:1(9Z)); enzyme: CDP-diacylglycerol--glycerol-3-phosphate 3-phosphatidyltransferase, mitochondrial (PGS1); EC 2.7.8.5
7. PGP(16:1(9Z)/16:1(9Z)) + Water => PG(16:1(9Z)/16:1(9Z)) + Phosphate; enzyme: Protein tyrosine phosphatase, mitochondrial 1 (PTPMT1)
8. CDP-DG(22:5(7Z,10Z,13Z,16Z,19Z)/18:2(9Z,12Z)) + PG(16:1(9Z)/16:1(9Z)) => Cytidine monophosphate + CL(16:1(9Z)/16:1(9Z)/22:5(7Z,10Z,13Z,16Z,19Z)/18:2(9Z,12Z)); enzyme: CRLS1 protein (CRLS1)

## Linked pathways
Glycolysis via Dihydroxyacetone phosphate

## References
PMID 22409430, PMID 16305752, PMID 19393038